Folate biosynthesis in an organism or community that the file does not name
Subsystem of SRR9205884.asm1 (Gibbons-Lab/2021_microbiome_course_data), a genome-scale metabolic model of an organism or community that the file does not name. It holds 6 reactions and 4 genes.
The model file names no subsystems; reactions are grouped by the subsystem or pathway that their identifiers have in BiGG, VMH, KEGG or MetaCyc, so a group may be only a fragment of its pathway.

reaction | equation | compartment | EC | gene rule | PMID
DACL | 4-aminobenzoate-glutamate + H2O + H+ ⇌ 4-Aminobenzoate + D-Glutamate | cytosol | - | - | -
Dihydropteroate synthase | 2 Amino 4 hydroxy 6 hydroxymethyl 7 8 dihydropteridine + 4-Aminobenzoate → Dihydropteroate + H2O | cytosol | - | k141_38_200 | -
Dihydrofolate:NAD+ oxidoreductase | Folate + H+ + NADH → 7,8-Dihydrofolate + NAD+ | cytosol | 1.5.1.3 | k141_63_157 | -
Dihydroneopterin aldolase | Dihydroneopterin → 2 Amino 4 hydroxy 6 hydroxymethyl 7 8 dihydropteridine + Glycolaldehyde | cytosol | - | k141_41_20 or k141_63_63 | -
5,6,7,8-Tetrahydrofolate:NAD+ oxidoreductase | Folate + 2 H+ + 2 NADH → 2 NAD+ + 5,6,7,8-Tetrahydrofolate | cytosol | 1.5.1.3 | k141_63_157 | -
5,6,7,8-Tetrahydrofolate:NADP+ oxidoreductase | Folate + 2 H+ + 2 NADPH → 2 NADP+ + 5,6,7,8-Tetrahydrofolate | cytosol | 1.5.1.3 | k141_63_157 | -